A KEGG organism pathway
Organism: Paenibacillus sp. Y412MC10 (Prokaryotes > Bacteria > Bacilli > Paenibacillus)
Genes are placed on KEGG's reference pathway by orthology. The organism may not use every step.

Reaction sequence 1:
1) L-Methionine => S-Adenosyl-L-methionine. Orthophosphate + Diphosphate + S-Adenosyl-L-methionine <=> ATP + L-Methionine + H2O (R00177, EC 2.5.1.6). Catalysed by S-adenosylmethionine synthetase: GYMC10_5884.
2) S-Adenosyl-L-methionine => S-Adenosylmethioninamine. S-Adenosyl-L-methionine + H+ <=> S-Adenosylmethioninamine + CO2 (R00178, EC 4.1.1.50). Catalysed by S-adenosylmethionine decarboxylase: GYMC10_1515, GYMC10_5163.
3) S-Adenosylmethioninamine => 5'-Methylthioadenosine. S-Adenosylmethioninamine + Putrescine <=> 5'-Methylthioadenosine + Spermidine (R01920, EC 2.5.1.16). Catalysed by spermidine synthase: GYMC10_0101.
4) 5'-Methylthioadenosine => 5-Methylthio-D-ribose. 5'-Methylthioadenosine + H2O <=> Adenine + 5-Methylthio-D-ribose (R01401, EC 3.2.2.9). Catalysed by adenosylhomocysteine nucleosidase: GYMC10_1917.
5) 5-Methylthio-D-ribose => S-Methyl-5-thio-D-ribose 1-phosphate. ATP + 5-Methylthio-D-ribose <=> ADP + S-Methyl-5-thio-D-ribose 1-phosphate (R04143, EC 2.7.1.100). Catalysed by 5-methylthioribose kinase: GYMC10_4975.
Alternative to steps 4-5: 5'-Methylthioadenosine => S-Methyl-5-thio-D-ribose 1-phosphate. 5'-Methylthioadenosine + Orthophosphate <=> Adenine + S-Methyl-5-thio-D-ribose 1-phosphate (R01402, EC 2.4.2.28). Catalysed by purine-nucleoside/S-methyl-5'-thioadenosine phosphorylase / adenosine deaminase: GYMC10_1827.
6) S-Methyl-5-thio-D-ribose 1-phosphate <=> S-Methyl-5-thio-D-ribulose 1-phosphate (R04420, EC 5.3.1.23). Catalysed by methylthioribose-1-phosphate isomerase: GYMC10_4976.
7) S-Methyl-5-thio-D-ribulose 1-phosphate => 2,3-Diketo-5-methylthiopentyl-1-phosphate. S-Methyl-5-thio-D-ribulose 1-phosphate <=> 2,3-Diketo-5-methylthiopentyl-1-phosphate + H2O (R07392, EC 4.2.1.109). Catalysed by methylthioribulose-1-phosphate dehydratase: GYMC10_2265.
8) 2,3-Diketo-5-methylthiopentyl-1-phosphate <=> 2-Hydroxy-3-keto-5-methylthiopentenyl-1-phosphate (R07393, EC 5.3.2.5). Catalysed by 2,3-diketo-5-methylthiopentyl-1-phosphate enolase: GYMC10_2267.
9) 2-Hydroxy-3-keto-5-methylthiopentenyl-1-phosphate => 1,2-Dihydroxy-5-(methylthio)pent-1-en-3-one. 2-Hydroxy-3-keto-5-methylthiopentenyl-1-phosphate + H2O <=> 1,2-Dihydroxy-5-(methylthio)pent-1-en-3-one + Orthophosphate (R07394, EC 3.1.3.87). Catalysed by 2-hydroxy-3-keto-5-methylthiopentenyl-1-phosphate phosphatase: GYMC10_2266.
10) 1,2-Dihydroxy-5-(methylthio)pent-1-en-3-one => 4-Methylthio-2-oxobutanoic acid. 1,2-Dihydroxy-5-(methylthio)pent-1-en-3-one + Oxygen <=> 4-Methylthio-2-oxobutanoic acid + Formate (R07364, EC 1.13.11.54). Catalysed by 1,2-dihydroxy-3-keto-5-methylthiopentene dioxygenase: GYMC10_2371.
11) 4-Methylthio-2-oxobutanoic acid <=> L-Methionine. L-Glutamine + 4-Methylthio-2-oxobutanoic acid <=> 2-Oxoglutaramate + L-Methionine (R12507, EC 2.6.1.117). Catalysed by L-glutamine---4-(methylsulfanyl)-2-oxobutanoate aminotransferase: GYMC10_2271.

Reaction sequence 2 (genes listed for only part of it):
1) L-Aspartate => 4-Phospho-L-aspartate. ATP + L-Aspartate <=> ADP + 4-Phospho-L-aspartate (R00480, EC 2.7.2.4). Catalysed by aspartate kinase: GYMC10_2089, GYMC10_4130.
2) 4-Phospho-L-aspartate => L-Aspartate 4-semialdehyde. L-Aspartate 4-semialdehyde + Orthophosphate + NADP+ <=> 4-Phospho-L-aspartate + NADPH + H+ (R02291, EC 1.2.1.11). Catalysed by aspartate-semialdehyde dehydrogenase: GYMC10_2676.
3) L-Aspartate 4-semialdehyde <=> L-Homoserine. L-Homoserine + NAD+ <=> L-Aspartate 4-semialdehyde + NADH + H+ (R01773, EC 1.1.1.3). Catalysed by homoserine dehydrogenase: GYMC10_1550. Alternatively: L-Homoserine + NADP+ <=> L-Aspartate 4-semialdehyde + NADPH + H+ (R01775, EC 1.1.1.3). Catalysed by homoserine dehydrogenase: GYMC10_1550.
4) L-Homoserine <=> O-Succinyl-L-homoserine. Succinyl-CoA + L-Homoserine <=> CoA + O-Succinyl-L-homoserine (R01777, EC 2.3.1.46). Catalysed by homoserine O-acetyltransferase/O-succinyltransferase: GYMC10_3441; homoserine O-succinyltransferase/O-acetyltransferase: GYMC10_5106.
5) O-Succinyl-L-homoserine => L-Cystathionine. O-Succinyl-L-homoserine + L-Cysteine <=> L-Cystathionine + Succinate (R03260, EC 2.5.1.48). Catalysed by cystathionine gamma-synthase: GYMC10_5105.
6) From the product of step 3: L-Homoserine => O-Phospho-L-homoserine. ATP + L-Homoserine <=> ADP + O-Phospho-L-homoserine (R01771, EC 2.7.1.39). Catalysed by homoserine kinase: GYMC10_1552.
7) O-Phospho-L-homoserine => L-Cystathionine. Reaction R13363. No gene is listed for this step.
8) L-Cystathionine => L-Homocysteine. L-Cystathionine + H2O <=> L-Homocysteine + Ammonia + Pyruvate (R01286, EC 4.4.1.13). Catalysed by cysteine-S-conjugate beta-lyase: GYMC10_5104; cysteine-S-conjugate beta-lyase: GYMC10_1164, GYMC10_1404.
9) L-Homocysteine => L-Methionine. 5-Methyltetrahydrofolate + L-Homocysteine <=> Tetrahydrofolate + L-Methionine (R00946, EC 2.1.1.13). Catalysed by 5-methyltetrahydrofolate--homocysteine methyltransferase: GYMC10_2372; methionine synthase / methylenetetrahydrofolate reductase (NADH): GYMC10_1943. Alternatively: 5-Methyltetrahydropteroyltri-L-glutamate + L-Homocysteine <=> Tetrahydropteroyltri-L-glutamate + L-Methionine (R04405, EC 2.1.1.14). Catalysed by 5-methyltetrahydropteroyltriglutamate--homocysteine methyltransferase: GYMC10_2652.

Reaction sequence 3:
1) L-Serine <=> O-Acetyl-L-serine. L-Serine + Acetyl-CoA <=> O-Acetyl-L-serine + CoA (R00586, EC 2.3.1.30). Catalysed by serine O-acetyltransferase: GYMC10_5771.
2) O-Acetyl-L-serine + Hydrogen sulfide => L-Cysteine. O-Acetyl-L-serine + Hydrogen sulfide <=> L-Cysteine + Acetate (R00897, EC 2.5.1.47). Catalysed by cysteine synthase: GYMC10_0062, GYMC10_6038.

Further reactions:
S-Adenosyl-L-homocysteine => S-Ribosyl-L-homocysteine. S-Adenosyl-L-homocysteine + H2O <=> S-Ribosyl-L-homocysteine + Adenine (R00194, EC 3.2.2.9). Catalysed by adenosylhomocysteine nucleosidase: GYMC10_1917.
S-Adenosyl-L-homocysteine => L-Homocysteine. S-Adenosyl-L-homocysteine + H2O <=> Adenosine + L-Homocysteine (R00192, EC 3.13.2.1). Catalysed by adenosylhomocysteinase: GYMC10_1806.
Methanethiol => L-Methionine. O-Acetyl-L-homoserine + Methanethiol <=> L-Methionine + Acetate (R00651, EC 2.5.1.49). Catalysed by O-acetylhomoserine (thiol)-lyase: GYMC10_3110, GYMC10_5587.
5'-Methylthioadenosine => 5'-S-Methyl-5'-thioinosine. 5'-Methylthioadenosine + H2O <=> 5'-S-Methyl-5'-thioinosine + Ammonia (R09660, EC 3.5.4.31). Catalysed by 5-methylthioadenosine/S-adenosylhomocysteine deaminase: GYMC10_2244.
1,2-Dihydroxy-5-(methylthio)pent-1-en-3-one => 3-(Methylthio)propanoate. 1,2-Dihydroxy-5-(methylthio)pent-1-en-3-one + Oxygen <=> 3-(Methylthio)propanoate + Formate + CO (R07363, EC 1.13.11.53). Catalysed by 1,2-dihydroxy-3-keto-5-methylthiopentene dioxygenase: GYMC10_2371.
S-Inosyl-L-homocysteine => S-Adenosyl-L-homocysteine. S-Adenosyl-L-homocysteine + H2O <=> S-Inosyl-L-homocysteine + Ammonia (R00193, EC 3.5.4.28). Catalysed by 5-methylthioadenosine/S-adenosylhomocysteine deaminase: GYMC10_2244.
L-Homoserine => O-Acetyl-L-homoserine. Acetyl-CoA + L-Homoserine <=> CoA + O-Acetyl-L-homoserine (R01776, EC 2.3.1.31). Catalysed by homoserine O-acetyltransferase/O-succinyltransferase: GYMC10_3441; homoserine O-succinyltransferase/O-acetyltransferase: GYMC10_5106.
O-Acetyl-L-homoserine => L-Homocysteine. O-Acetyl-L-homoserine + Hydrogen sulfide <=> L-Homocysteine + Acetate (R01287, EC 2.5.1.49). Catalysed by O-acetylhomoserine (thiol)-lyase: GYMC10_3110, GYMC10_5587.
O-Acetyl-L-homoserine => L-Homocysteine. O-Acetyl-L-homoserine + Thiosulfate + Thioredoxin + H+ <=> L-Homocysteine + Sulfite + Thioredoxin disulfide + Acetate (R02026). Catalysed by cystathionine gamma-synthase: GYMC10_5105; O-acetylhomoserine (thiol)-lyase: GYMC10_3110, GYMC10_5587.
O-Acetyl-L-homoserine => L-Cystathionine. O-Acetyl-L-homoserine + L-Cysteine <=> L-Cystathionine + Acetate (R03217, EC 2.5.1.48). Catalysed by cystathionine gamma-synthase: GYMC10_5105.
O-Succinyl-L-homoserine => 2-Oxobutanoate. O-Succinyl-L-homoserine + H2O <=> 2-Oxobutanoate + Succinate + Ammonia (R00999, EC 2.5.1.48). Catalysed by cystathionine gamma-synthase: GYMC10_5105.
2-Oxobutanoate <=> (S)-2-Aminobutanoate. (S)-2-Aminobutanoate + 2-Oxoglutarate <=> 2-Oxobutanoate + L-Glutamate (R10991, EC 2.6.1.42). Catalysed by branched-chain amino acid aminotransferase: GYMC10_1554, GYMC10_6109.
2-Oxobutanoate <=> (S)-2-Aminobutanoate. L-Alanine + 2-Oxobutanoate <=> Pyruvate + (S)-2-Aminobutanoate (R10992, EC 2.6.1.44). Catalysed by alanine-glyoxylate transaminase / (R)-3-amino-2-methylpropionate-pyruvate transaminase: GYMC10_0624.
O-Succinyl-L-homoserine => L-Homocysteine. O-Succinyl-L-homoserine + Hydrogen sulfide <=> L-Homocysteine + Succinate (R01288, EC 2.5.1.48). Catalysed by cystathionine gamma-synthase: GYMC10_5105.
L-Cysteine <=> Pyruvate. L-Cysteine + H2O <=> Hydrogen sulfide + Pyruvate + Ammonia (R00782, EC 4.4.1.13). Catalysed by cysteine-S-conjugate beta-lyase: GYMC10_5104; cysteine-S-conjugate beta-lyase: GYMC10_1164, GYMC10_1404.
Mercaptopyruvate => 3-Mercaptolactate. 3-Mercaptolactate + NAD+ <=> Mercaptopyruvate + NADH + H+ (R03104, EC 1.1.1.27). Catalysed by L-lactate dehydrogenase: GYMC10_3602.
Mercaptopyruvate => Pyruvate. Mercaptopyruvate + Thioredoxin <=> Hydrogen sulfide + Pyruvate + Thioredoxin disulfide (R03105, EC 2.8.1.2). Catalysed by thiosulfate/3-mercaptopyruvate sulfurtransferase: GYMC10_4983, GYMC10_5031.
L-Cysteine <=> D-Cysteine (R00903, EC 5.1.1.10). Catalysed by amino-acid racemase: GYMC10_3594.
L-Cystine => Thiocysteine. L-Cystine + H2O <=> Pyruvate + Ammonia + Thiocysteine (R02408, EC 4.4.1.13). Catalysed by cysteine-S-conjugate beta-lyase: GYMC10_5104; cysteine-S-conjugate beta-lyase: GYMC10_1164, GYMC10_1404.
L-Serine => Dehydroalanine. L-Serine <=> Dehydroalanine + H2O (R00590, EC 4.3.1.17). Catalysed by L-serine dehydratase: GYMC10_0511, GYMC10_0512.
O-Phospho-L-serine <=> 3-Phosphonooxypyruvate. O-Phospho-L-serine + 2-Oxoglutarate <=> 3-Phosphonooxypyruvate + L-Glutamate (R04173, EC 2.6.1.52). Catalysed by phosphoserine aminotransferase: GYMC10_5076.
3-Phosphonooxypyruvate <=> 3-Phospho-D-glycerate. 3-Phospho-D-glycerate + NAD+ <=> 3-Phosphonooxypyruvate + NADH + H+ (R01513, EC 1.1.1.95). Catalysed by D-3-phosphoglycerate dehydrogenase / 2-oxoglutarate reductase: GYMC10_2168, GYMC10_3582.
O-Phospho-L-serine => L-Cysteine. O-Phospho-L-serine + Hydrogen sulfide <=> L-Cysteine + Orthophosphate (R07274, EC 2.5.1.47). Catalysed by cysteine synthase: GYMC10_0062, GYMC10_6038.
L-Methionine S-oxide => L-Methionine. L-Methionine + Thioredoxin disulfide + H2O <=> L-Methionine S-oxide + Thioredoxin (R02025, EC 1.8.4.14). Catalysed by L-methionine (R)-S-oxide reductase: GYMC10_0822.
(2R)-3-Sulfolactate <=> 3-Sulfopyruvate. (2R)-3-Sulfolactate + NAD+ <=> 3-Sulfopyruvate + NADH + H+ (R07136, EC 1.1.1.37). Catalysed by malate dehydrogenase: GYMC10_4926.

The pathway described above: Cysteine and methionine metabolism - Paenibacillus sp. Y412MC10
KEGG pathway gym00270
Class: Metabolism > Amino acid metabolism

Modules complete in this genome:
Cysteine biosynthesis, serine => cysteine (M00021)
Methionine salvage pathway (M00034)
Methionine biosynthesis, aspartate => homoserine => methionine (M00017)
